One subsystem of AGORA2 Escherichia coli KTE96, a genome-scale metabolic model of Escherichia coli KTE96, version 2.01: 23 reactions and 37 genes.

- Acetaldehyde + CoA + NAD+ <-> Acetyl-CoA + H+ + NADH in the cytosol. acetaldehyde dehydrogenase (acetylating) (EC 1.2.1.10), encoded by A1WG_RS00955 or A1WG_RS18750.
- Acetyl-CoA + Carboxybiotin-carboxyl-carrier protein -> Holocarboxylase (biotin covalent bound to Lys residue of apoC) + Malonyl-CoA in the cytosol. Acetyl-CoA:carbon-dioxide ligase (ADP-forming) (EC 6.4.1.2), encoded by A1WG_RS19230 and A1WG_RS08345.
- Acetyl-CoA + CO2 + Reduced ferredoxin <-> CoA + Oxidized ferredoxin + H+ + Pyruvate in the cytosol. Pyruvate-flavodoxin oxidoreductase (EC 1.2.7.-) (EC 1.2.7.1), encoded by A1WG_RS01655.
- D-lactate + NAD+ <-> H+ + NADH + Pyruvate in the cytosol. D-Lactate Dehydrogenase (EC 1.1.1.28), encoded by A1WG_RS01670 or A1WG_RS20140.
- CoA + Pyruvate -> Acetyl-CoA + Formate in the cytosol. pyruvate formate lyase (EC 2.3.1.54), encoded by (A1WG_RS14620 or A1WG_RS04805 or A1WG_RS15710 or A1WG_RS05275) or (A1WG_RS04810 or A1WG_RS14615 or A1WG_RS05270).
- Acetyl-CoA + phosphate <-> Acetyl phosphate + CoA in the cytosol. phosphotransacetylase (EC 2.3.1.8), encoded by A1WG_RS19355.
- Acetate + ATP <-> Acetyl phosphate + ADP in the cytosol. acetate kinase (EC 2.7.2.1), encoded by A1WG_RS15705 or A1WG_RS19360.
- Acetyl phosphate + H2O -> Acetate + H+ + phosphate in the cytosol. acylphosphatase (2) (EC 3.6.1.7), encoded by A1WG_RS04515.
- H2O + Pyruvate + Ubiquinone-8 -> Acetate + CO2 + Ubiquinol-8 in the cytosol. pyruvate oxidase (EC 1.2.2.2), encoded by A1WG_RS05020.
- CO2 + NADH + Succinyl-CoA -> 2-Oxoglutarate + CoA + NAD+ in the cytosol. 2-Oxogluterate synthase (EC 1.2.4.2, 1.8.1.4, 2.3.1.61), encoded by A1WG_RS05790 or A1WG_RS05785.
- D-Glyceraldehyde + H+ + NADH <-> Glycerol + NAD+ in the cytosol. alcohol dehydrogenase (glycerol) (EC 1.1.1.1), encoded by A1WG_RS12470 or A1WG_RS13845 or A1WG_RS07605 or A1WG_RS09655 or A1WG_RS02000 or A1WG_RS00955.
- H2O + (S)-lactaldehyde + NAD+ -> 2 H+ + L-lactate + NADH in the cytosol. Lactaldehyde Dehydrogenase (EC 1.2.1.22), encoded by A1WG_RS13850 or A1WG_RS01710.
- 2 Ferricytochrome c + L-lactate -> 2 Ferrocytochrome C + 2 H+ + Pyruvate in the cytosol. L-Lactate dehydrogenase, irreversible, encoded by A1WG_RS13765.
- L-lactate + Ubiquinone-8 -> Pyruvate + Ubiquinol-8 in the cytosol. L-Lactate dehydrogenase (ubiquinone) (EC 1.1.2.3), encoded by A1WG_RS13765.
- L-lactate + Menaquinone 8 -> Menaquinol 8 + Pyruvate in the cytosol. L-Lactate dehydrogenase (menaquinone) (EC 1.1.2.3), encoded by A1WG_RS13765.
- L-malate + NADP+ -> CO2 + NADPH + Pyruvate in the cytosol. Malic Enzyme (NADP) (EC 1.1.1.40), encoded by A1WG_RS18710.
- H+ + Oxaloacetate + phosphate <-> CO2 + H2O + Phosphoenolpyruvate in the cytosol. phosphoenolpyruvate carboxylase, reversible (EC 4.1.1.31), encoded by A1WG_RS14595.
- glycerone + Phosphoenolpyruvate -> Dihydroxyacetone phosphate + Pyruvate in the cytosol. Dihydroxyacetone phosphotransferase (EC 2.7.1.121), encoded by A1WG_RS00720 or A1WG_RS00720 or A1WG_RS00720 or A1WG_RS00725 or A1WG_RS00720 or A1WG_RS00730.
- Dihydroxyacetone phosphate -> methylglyoxal + phosphate in the cytosol. Methylglyoxal Synthase (EC 4.2.3.3), encoded by A1WG_RS04540.
- Reduced glutathione + methylglyoxal -> (R)-S-lactoylglutathionate(1-) in the cytosol. Lactoylglutathione Lyase (EC 4.4.1.5), encoded by A1WG_RS02550.
- H2O + (R)-S-lactoylglutathionate(1-) -> Reduced glutathione + H+ + D-lactate in the cytosol. Hydroxyacylglutathione Hydrolase (EC 3.1.2.6), encoded by A1WG_RS08205.
- 2 Ferricytochrome c + D-lactate -> 2 Ferrocytochrome C + 2 H+ + Pyruvate in the cytosol. D-Lactate dehydrogenase irreversible (EC 1.1.2.4, 1.1.2.5), encoded by A1WG_RS01670 or A1WG_RS20140.
- D-lactate + Ubiquinone-8 -> Pyruvate + Ubiquinol-8 in the cytosol. D-lactate dehydrogenase (EC 1.1.2.4), encoded by A1WG_RS20140 or A1WG_RS01670.

Genes: A1WG_RS00955, A1WG_RS18750, A1WG_RS19230, A1WG_RS08345, A1WG_RS15705, A1WG_RS19360, A1WG_RS04515, A1WG_RS05790, A1WG_RS05785, A1WG_RS12470, A1WG_RS13845, A1WG_RS07605, A1WG_RS09655, A1WG_RS02000, A1WG_RS00720, A1WG_RS00725, A1WG_RS00730, A1WG_RS01670, A1WG_RS20140, A1WG_RS08205, A1WG_RS13850, A1WG_RS01710, A1WG_RS02550, A1WG_RS13765, A1WG_RS18710, A1WG_RS04540, A1WG_RS14620, A1WG_RS04805, A1WG_RS15710, A1WG_RS05275, A1WG_RS04810, A1WG_RS14615, A1WG_RS05270, A1WG_RS01655, A1WG_RS05020, A1WG_RS14595, A1WG_RS19355

Subsystem: Pyruvate metabolism